ecModel (SysBioChalmers/EnzymeConstrained_humanModels): Galactose metabolism
Organism: Homo sapiens
67 reactions and 29 genes.

- H2O + sucrose → pmet_HMR_4303 in the extracellular. (arm), encoded by SI or GAA or GANC or MGAM.
- 4.1803e-06 prot_P14410 + pmet_HMR_4303 → fructose + glucose in the extracellular. (No1), encoded by SI.
- 3-keto-beta-D-galactose + glucose + 1.6276e-06 prot_P09848 + 1.6276e-06 prot_P16278 + 1.6276e-06 prot_Q6UWU2 + 1.6276e-06 prot_Q6ZT21 → 3-ketolactose + H2O in the extracellular. (No1), encoded by LCT and GLB1L and GLB1 and TMPPE.
- 3-ketolactose + H+ + NADH → lactose + NAD+ in the extracellular. (reversible) (EC 1.1.99.13), no gene assigned.
- lactose + NAD+ → 3-ketolactose + H+ + NADH in the extracellular. Lactose: (Acceptor) 3-Oxidoreductase (EC 1.1.99.13), no gene assigned.
- 3-ketolactose + H2O + 1.6276e-06 prot_P09848 + 1.6276e-06 prot_P16278 + 1.6276e-06 prot_Q6UWU2 + 1.6276e-06 prot_Q6ZT21 → 3-keto-beta-D-galactose + glucose in the extracellular. (reversible) (No1), encoded by LCT and GLB1L and GLB1 and TMPPE.
- H2O + lactose + 4.4092e-08 prot_P09848 + 4.4092e-08 prot_P16278 + 4.4092e-08 prot_Q6UWU2 + 4.4092e-08 prot_Q6ZT21 → galactose + glucose in the extracellular. (No1), encoded by LCT and GLB1L and GLB1 and TMPPE.
- 3.2873e-07 prot_P10253 + pmet_HMR_4303 → fructose + glucose in the extracellular. (No2), encoded by GAA.
- 3.2873e-07 prot_Q8TET4 + pmet_HMR_4303 → fructose + glucose in the extracellular. (No3), encoded by GANC.
- 3.2873e-07 prot_O43451 + pmet_HMR_4303 → fructose + glucose in the extracellular. (No4), encoded by MGAM.
- galactosylglycerol + H2O → pmet_HMR_4416 in the extracellular. (arm), encoded by GLA or GLB1 or RPL36A.
- pmet_HMR_4416 + 2.7778e-11 prot_P06280 → galactose + glycerol in the extracellular. (No1), encoded by GLA.
- 1.9069e-06 prot_P16278 + pmet_HMR_4416 → galactose + glycerol in the extracellular. (No2), encoded by GLB1.
- pmet_HMR_4416 + 2.7778e-11 prot_P83881 → galactose + glycerol in the extracellular. (No3), encoded by RPL36A.
- glucose + UDP-galactose → pmet_HMR_7674 in the Golgi apparatus. (arm), encoded by B4GALT1 or B4GALT2 or LALBA.
- pmet_HMR_7674 [Golgi apparatus] + 5.4616e-08 prot_P15291 [extracellular] → H+ [Golgi apparatus] + lactose [Golgi apparatus] + UDP [Golgi apparatus]. (No1), encoded by B4GALT1.
- pmet_HMR_7674 [Golgi apparatus] + 5.4616e-08 prot_O60909 [extracellular] → H+ [Golgi apparatus] + lactose [Golgi apparatus] + UDP [Golgi apparatus]. (No2), encoded by B4GALT2.
- pmet_HMR_7674 [Golgi apparatus] + 5.4616e-08 prot_P00709 [extracellular] → H+ [Golgi apparatus] + lactose [Golgi apparatus] + UDP [Golgi apparatus]. (No3), encoded by LALBA.
- ATP [cytosol] + D-tagatose [cytosol] + 2.5025e-05 prot_P50053 [extracellular] → ADP [cytosol] + D-tagatose-6-phosphate [cytosol] + H+ [cytosol]. (No1), encoded by KHK.
- D-tagatose-6-phosphate + ITP → pmet_HMR_4775 in the cytosol. (arm), encoded by PFKP or PFKL or PFKM.
- 7.7809e-07 prot_Q01813 [extracellular] + pmet_HMR_4775 [cytosol] → H+ [cytosol] + IDP [cytosol] + tagatose-1,6-bisphosphate [cytosol]. (No1), encoded by PFKP.
- H+ + IDP + tagatose-1,6-bisphosphate → pmet_HMR_4775_REV in the cytosol. (reversible) (arm), encoded by PFKP or PFKL or PFKM.
- 7.7809e-07 prot_Q01813 [extracellular] + pmet_HMR_4775_REV [cytosol] → D-tagatose-6-phosphate [cytosol] + ITP [cytosol]. (reversible) (No1), encoded by PFKP.
- D-tagatose-6-phosphate → pmet_HMR_8762 in the cytosol. (arm), encoded by ALDOC or ALDOB or ALDOA or LOC112694756.
- 4.6529e-06 prot_P09972 [extracellular] + pmet_HMR_8762 [cytosol] → DHAP [cytosol] + glyceraldehyde [cytosol]. (No1), encoded by ALDOC.
- DHAP + glyceraldehyde → pmet_HMR_8762_REV in the cytosol. (reversible) (arm), encoded by ALDOC or ALDOB or ALDOA or LOC112694756.
- 4.6529e-06 prot_P09972 [extracellular] + pmet_HMR_8762_REV [cytosol] → D-tagatose-6-phosphate [cytosol]. (reversible) (No1), encoded by ALDOC.
- CTP + D-tagatose-6-phosphate → pmet_HMR_4774_REV in the cytosol. (reversible) (arm), encoded by PFKP or PFKL or PFKM.
- 7.7809e-07 prot_Q01813 [extracellular] + pmet_HMR_4774_REV [cytosol] → CDP [cytosol] + H+ [cytosol] + tagatose-1,6-bisphosphate [cytosol]. (reversible) (No1), encoded by PFKP.
- CDP + H+ + tagatose-1,6-bisphosphate → pmet_HMR_4774 in the cytosol. (arm), encoded by PFKP or PFKL or PFKM.
- 7.7809e-07 prot_Q01813 [extracellular] + pmet_HMR_4774 [cytosol] → CTP [cytosol] + D-tagatose-6-phosphate [cytosol]. (No1), encoded by PFKP.
- 7.7809e-07 prot_P17858 [extracellular] + pmet_HMR_4774 [cytosol] → CTP [cytosol] + D-tagatose-6-phosphate [cytosol]. (No2), encoded by PFKL.
- 7.7809e-07 prot_P08237 [extracellular] + pmet_HMR_4774 [cytosol] → CTP [cytosol] + D-tagatose-6-phosphate [cytosol]. (No3), encoded by PFKM.
- 7.7809e-07 prot_P17858 [extracellular] + pmet_HMR_4774_REV [cytosol] → CDP [cytosol] + H+ [cytosol] + tagatose-1,6-bisphosphate [cytosol]. (reversible) (No2), encoded by PFKL.
- 7.7809e-07 prot_P08237 [extracellular] + pmet_HMR_4774_REV [cytosol] → CDP [cytosol] + H+ [cytosol] + tagatose-1,6-bisphosphate [cytosol]. (reversible) (No3), encoded by PFKM.
- 4.6529e-06 prot_P05062 [extracellular] + pmet_HMR_8762_REV [cytosol] → D-tagatose-6-phosphate [cytosol]. (reversible) (No2), encoded by ALDOB.
- 4.6529e-06 prot_P04075 [extracellular] + pmet_HMR_8762_REV [cytosol] → D-tagatose-6-phosphate [cytosol]. (reversible) (No3), encoded by ALDOA.
- DHAP [cytosol] + glyceraldehyde [cytosol] + 4.6529e-06 prot_P05062 [extracellular] → D-Tagatose 1-Phosphate [cytosol]. D-Tagatose 1-Phosphate D-Glyceraldehyde-3-Phosphate-Lyase (reversible) (No1), encoded by ALDOB.
- D-Tagatose 1-Phosphate [cytosol] + 4.6529e-06 prot_P05062 [extracellular] → DHAP [cytosol] + glyceraldehyde [cytosol]. D-Tagatose 1-Phosphate D-Glyceraldehyde-3-Phosphate-Lyase (No1), encoded by ALDOB.
- 4.6529e-06 prot_P05062 [extracellular] + pmet_HMR_8762 [cytosol] → DHAP [cytosol] + glyceraldehyde [cytosol]. (No2), encoded by ALDOB.
- 4.6529e-06 prot_P04075 [extracellular] + pmet_HMR_8762 [cytosol] → DHAP [cytosol] + glyceraldehyde [cytosol]. (No3), encoded by ALDOA.
- 7.7809e-07 prot_P17858 [extracellular] + pmet_HMR_4775_REV [cytosol] → D-tagatose-6-phosphate [cytosol] + ITP [cytosol]. (reversible) (No2), encoded by PFKL.
- 7.7809e-07 prot_P08237 [extracellular] + pmet_HMR_4775_REV [cytosol] → D-tagatose-6-phosphate [cytosol] + ITP [cytosol]. (reversible) (No3), encoded by PFKM.
- 7.7809e-07 prot_P17858 [extracellular] + pmet_HMR_4775 [cytosol] → H+ [cytosol] + IDP [cytosol] + tagatose-1,6-bisphosphate [cytosol]. (No2), encoded by PFKL.
- 7.7809e-07 prot_P08237 [extracellular] + pmet_HMR_4775 [cytosol] → H+ [cytosol] + IDP [cytosol] + tagatose-1,6-bisphosphate [cytosol]. (No3), encoded by PFKM.
- H2O [lysosome] + lactose [lysosome] + 8.2183e-06 prot_P09848 [extracellular] → galactose [lysosome] + glucose [lysosome]. (No1), encoded by LCT.
- ATP [cytosol] + D-tagatose [cytosol] + 2.5025e-05 prot_P50053 [extracellular] → ADP [cytosol] + H+ [cytosol] + D-Tagatose 1-Phosphate [cytosol]. Ketohexokinase (D-Tagatose) (No1), encoded by KHK.
- glucose-1-phosphate [cytosol] + H+ [cytosol] + UTP [cytosol] + 2.9728e-06 prot_Q16851 [extracellular] → PPi [cytosol] + UDP-glucose [cytosol]. (No1), encoded by UGP2.
- galactose-1-phosphate [cytosol] + UDP-glucose [cytosol] + 2.8345e-06 prot_P07902 [extracellular] → glucose-1-phosphate [cytosol] + UDP-galactose [cytosol]. (No1), encoded by GALT.
- glucose-1-phosphate [cytosol] + UDP-galactose [cytosol] + 9.8155e-07 prot_P07902 [extracellular] → alpha-D-galactose-1-phosphate [cytosol] + UDP-glucose [cytosol]. (No1), encoded by GALT.
- alpha-D-galactose-1-phosphate [cytosol] + H+ [cytosol] + UTP [cytosol] + 2.8345e-06 prot_P07902 [extracellular] → PPi [cytosol] + UDP-galactose [cytosol]. (No1), encoded by GALT.
- UDP-galactose [cytosol] + 4.4587e-09 prot_Q14376 [extracellular] → UDP-glucose [cytosol]. (No1), encoded by GALE.
- UDP-glucose [cytosol] + 4.4587e-09 prot_Q14376 [extracellular] → UDP-galactose [cytosol]. (reversible) (No1), encoded by GALE.
- alpha-D-galactose-1-phosphate [cytosol] + UDP-glucose [cytosol] + 2.8345e-06 prot_P07902 [extracellular] → glucose-1-phosphate [cytosol] + UDP-galactose [cytosol]. (reversible) (No1), encoded by GALT.
- ATP + galactose → pmet_HMR_4130 in the cytosol. (arm), encoded by GALK1 or GALK2.
- pmet_HMR_4130 [cytosol] + 3.1928e-05 prot_P51570 [extracellular] → ADP [cytosol] + alpha-D-galactose-1-phosphate [cytosol] + H+ [cytosol]. (No1), encoded by GALK1.
- pmet_HMR_4130 [cytosol] + 0.00011111 prot_Q01415 [extracellular] → ADP [cytosol] + alpha-D-galactose-1-phosphate [cytosol] + H+ [cytosol]. (No2), encoded by GALK2.
- ATP + galactose → pmet_HMR_4414 in the cytosol. (arm), encoded by GALK1 or GALK2 or FAM227B.
- 3.1928e-05 prot_P51570 [extracellular] + pmet_HMR_4414 [cytosol] → ADP [cytosol] + galactose-1-phosphate [cytosol] + H+ [cytosol]. (No1), encoded by GALK1.
- 0.00011111 prot_Q01415 [extracellular] + pmet_HMR_4414 [cytosol] → ADP [cytosol] + galactose-1-phosphate [cytosol] + H+ [cytosol]. (No2), encoded by GALK2.
- pmet_HMR_4414 [cytosol] + 3.1928e-05 prot_Q96M60 [extracellular] → ADP [cytosol] + galactose-1-phosphate [cytosol] + H+ [cytosol]. (No3), encoded by FAM227B.
- galactose + H+ + NADPH → pmet_HMR_8766 in the cytosol. (arm), encoded by AKR1B1 or AKR1B10.
- pmet_HMR_8766 [cytosol] + 1.9425e-06 prot_P15121 [extracellular] → galactitol [cytosol] + NADP+ [cytosol]. (No1), encoded by AKR1B1.
- galactitol + NADP+ → pmet_HMR_8766_REV in the cytosol. (reversible) (arm), encoded by AKR1B1 or AKR1B10.
- 1.9425e-06 prot_P15121 [extracellular] + pmet_HMR_8766_REV [cytosol] → galactose [cytosol] + H+ [cytosol] + NADPH [cytosol]. (reversible) (No1), encoded by AKR1B1.
- 1.1067e-06 prot_O60218 [extracellular] + pmet_HMR_8766_REV [cytosol] → galactose [cytosol] + H+ [cytosol] + NADPH [cytosol]. (reversible) (No2), encoded by AKR1B10.
- pmet_HMR_8766 [cytosol] + 1.5518e-06 prot_O60218 [extracellular] → galactitol [cytosol] + NADP+ [cytosol]. (No2), encoded by AKR1B10.

Genes: UGP2, GALE, GALK1, GALK2, GALT, SI, GAA, GANC, MGAM, FAM227B, LCT, GLB1L, GLB1, TMPPE, GLA, RPL36A, PFKP, PFKL, PFKM, B4GALT1, B4GALT2, LALBA, KHK, ALDOC, ALDOB, ALDOA, LOC112694756, AKR1B1, AKR1B10